One subsystem of Path2Models BMID000000140382, a genome-scale metabolic model of Leptospira biflexa serovar Patoc (strain Patoc 1 / ATCC 23582 / Paris): 13 reactions and 10 genes.
The model assigns no subsystems; reactions are grouped by the KEGG pathway of their KEGG reaction, so a group may be only a fragment of its pathway. Arrows are two-way because the pipeline did not curate directions.

reaction | equation | compartment | EC | gene rule | PMID
L-aspartate:oxygen oxidoreductase | H(+) + hydrogen peroxide + Iminoaspartate ⇌ dioxygen + L-aspartate(1-) | intracellular | 1.4.3.16 | LEPBI_I0473 | -
L-aspartate:NADP+ oxidoreductase (deaminating) | H(+) + H(+) + Iminoaspartate + NADPH ⇌ L-aspartate(1-) + NADP(+) | intracellular | 1.4.1.21 | LEPBI_I0473 | -
L-aspartate:NAD+ oxidoreductase (deaminating) | H(+) + H(+) + NADH(2-) + Iminoaspartate ⇌ L-aspartate(1-) + NAD(+) | intracellular | 1.4.1.21 | LEPBI_I0473 | -
Deamido-NAD+:L-glutamine amido-ligase (AMP-forming) | H2O + ATP + deamido-NAD(2-) + L-glutamine zwitterion ⇌ H(+) + diphosphate(3-) + AMP + NAD(+) + L-glutamate | intracellular | 6.3.1.5, 6.3.5.1 | LEPBI_I1331 | -
ATP:nicotinamide-nucleotide adenylyltransferase | H(+) + ATP + beta-nicotinamide D-ribonucleotide ⇌ diphosphate(3-) + NAD(+) | intracellular | 2.7.7.1, 2.7.7.18 | LEPBI_I1779 | -
NADPH:NAD+ oxidoreductase | NADPH + NAD(+) ⇌ NADH(2-) + NADP(+) | intracellular | 1.6.1.1, 1.6.1.2 | LEPBI_II0144 or LEPBI_I0180 or LEPBI_I0181 or LEPBI_I3233 | -
ATP:NAD+ 2'-phosphotransferase | H(+) + NADP(+) + ADP ⇌ ATP + NAD(+) | intracellular | 2.7.1.23 | LEPBI_I0180 or LEPBI_I0181 or LEPBI_I3233 or LEPBI_II0144 | -
deamido-NAD+:ammonia ligase (AMP-forming) | H(+) + diphosphate(3-) + AMP + NAD(+) ⇌ NH4(+) + ATP + deamido-NAD(2-) | intracellular | 6.3.1.5, 6.3.5.1 | LEPBI_I1331 | -
ATP:nicotinamide-nucleotide adenylyltransferase | H(+) + nicotinate beta-D-ribonucleotide + ATP ⇌ diphosphate(3-) + deamido-NAD(2-) | intracellular | 2.7.7.1, 2.7.7.18 | LEPBI_I1779 | -
Nicotinate-nucleotide:pyrophosphate phosphoribosyltransferase (carboxylating) | 2 H(+) + 5-phosphoribosyl diphosphate + quinolinate(2-) ⇌ diphosphate(3-) + CO(2) + nicotinate beta-D-ribonucleotide | intracellular | 2.4.2.19 | LEPBI_I2326 | -
Nicotinate D-ribonucleotide phosphohydrolase | nicotinate beta-D-ribonucleotide + H2O ⇌ beta-D-ribosylnicotinate + phosphate | intracellular | 3.1.3.5 | LEPBI_I0458 | -
glycerone phosphate:iminosuccinate alkyltransferase (cyclizing) | Iminoaspartate + glycerone phosphate ⇌ 2 H2O + quinolinate(2-) + phosphate | intracellular | 2.5.1.72 | LEPBI_I0321 | -
Nicotinamide ribonucleotide phosphohydrolase | H2O + beta-nicotinamide D-ribonucleotide ⇌ beta-nicotinamide D-riboside + phosphate | intracellular | 3.1.3.5 | LEPBI_I0458 | -

Subsystem: Nicotinate and nicotinamide metabolism